A KEGG organism pathway
Organism: Synechococcus sp. CBW1002 (Prokaryotes > Bacteria > Cyanobacteriota > Synechococcus)
Genes are placed on KEGG's reference pathway by orthology. The organism may not use every step.
Only part of this genome's gene assignments is listed here.

Genes
* rplA (H8F24_03240): large subunit ribosomal protein L1 [K02863]
* rplK (H8F24_03235): large subunit ribosomal protein L11 [K02867]
* rplN (H8F24_08310): large subunit ribosomal protein L14 [K02874]
* rplP (H8F24_08325): large subunit ribosomal protein L16 [K02878]
* rplQ (H8F24_08240): large subunit ribosomal protein L17 [K02879]
* rplT (H8F24_06670): large subunit ribosomal protein L20 [K02887]
* rplU (H8F24_00700): large subunit ribosomal protein L21 [K02888]
* rplV (H8F24_08335): large subunit ribosomal protein L22 [K02890]
* rpmA (H8F24_00705): large subunit ribosomal protein L27 [K02899]
* rpmE (H8F24_08220): large subunit ribosomal protein L31 [K02909]
* H8F24_17095: 50S ribosomal protein L32 [K02911]
* rpmG (H8F24_16155): large subunit ribosomal protein L33 [K02913]
* rpmH (H8F24_10205): large subunit ribosomal protein L34 [K02914]
* rpmI (H8F24_06665): large subunit ribosomal protein L35 [K02916]
* rpmJ (H8F24_08260): large subunit ribosomal protein L36 [K02919]
* rplE (H8F24_08300): large subunit ribosomal protein L5 [K02931]
* rplL (H8F24_03260): large subunit ribosomal protein L7/L12 [K02935]
* rplI (H8F24_06130): large subunit ribosomal protein L9 [K02939]
* H8F24_08690: 30S ribosomal protein S1 [K02945]
* rpsK (H8F24_08250): small subunit ribosomal protein S11 [K02948]
* rpsM (H8F24_08255): small subunit ribosomal protein S13 [K02952]
* rpsN (H8F24_10730): small subunit ribosomal protein S14 [K02954]
* rpsO (H8F24_14410): small subunit ribosomal protein S15 [K02956]
* rpsP (H8F24_10455): small subunit ribosomal protein S16 [K02959]
* rpsQ (H8F24_08315): small subunit ribosomal protein S17 [K02961]
* rpsS (H8F24_08340): small subunit ribosomal protein S19 [K02965]
* rpsB (H8F24_15625): small subunit ribosomal protein S2 [K02967]
* rpsC (H8F24_08330): small subunit ribosomal protein S3 [K02982]
* rpsD (H8F24_10125): small subunit ribosomal protein S4 [K02986]
* rpsE (H8F24_08280): small subunit ribosomal protein S5 [K02988]
* rpsG (H8F24_08110): small subunit ribosomal protein S7 [K02992]
* rpsH (H8F24_08295): small subunit ribosomal protein S8 [K02994]
* rpsI (H8F24_08225): small subunit ribosomal protein S9 [K02996]

Name of this pathway: Ribosome - Synechococcus sp. CBW1002
KEGG pathway synz03010
Class: Genetic Information Processing > Translation
